135 (SBRG/bigg_models): Anaplerotic Reactions
Organism: an organism or community that the file does not name
8 reactions and 10 genes.

1. Isocitrate lyase (ICL), EC 4.1.3.1
   Isocitrate -> Glyoxylate + Succinate  (cytosol)
   Genes: ECIAI1_4235

2. Malate synthase (MALS), EC 2.3.3.9
   H2O + Acetyl-CoA + Glyoxylate -> H+ + Coenzyme A + L-Malate  (cytosol)
   Genes: ECIAI1_4234 or ECIAI1_3117

3. Malic enzyme (NAD) (ME1), EC 1.1.1.38, 1.1.1.39
   Nicotinamide adenine dinucleotide + L-Malate -> CO2 + Pyruvate + Nicotinamide adenine dinucleotide - reduced  (cytosol)
   Genes: ECIAI1_1483

4. Malic enzyme (NADP) (ME2), EC 1.1.1.40
   L-Malate + Nicotinamide adenine dinucleotide phosphate -> Pyruvate + Nicotinamide adenine dinucleotide phosphate - reduced + CO2  (cytosol)
   Genes: ECIAI1_2511

5. Inorganic diphosphatase (PPA), EC 3.6.1.1
   Diphosphate + H2O -> 2 Phosphate + H+  (cytosol)
   Genes: ECIAI1_2845 or ECIAI1_4458 or ECIAI1_2554

6. Inorganic triphosphatase (PPA2), EC 3.6.1.25
   Inorganic triphosphate + H2O -> Phosphate + H+ + Diphosphate  (cytosol)
   Genes: ECIAI1_2554 or ECIAI1_2845

7. Phosphoenolpyruvate carboxylase (PPC), EC 4.1.1.31
   CO2 + H2O + Phosphoenolpyruvate -> Oxaloacetate + Phosphate + H+  (cytosol)
   Genes: ECIAI1_4164

8. Phosphoenolpyruvate carboxykinase (PPCK), EC 4.1.1.49
   Oxaloacetate + ATP -> ADP + Phosphoenolpyruvate + CO2  (cytosol)
   Genes: ECIAI1_3544

Genes: ECIAI1_4235, ECIAI1_4234, ECIAI1_3117, ECIAI1_1483, ECIAI1_2511, ECIAI1_2845, ECIAI1_4458, ECIAI1_2554, ECIAI1_4164, ECIAI1_3544